Reactions with no subsystem in Kyrpidia tusciae DSM 2912 (part 1 of 2)
Subsystem of KBase model GCF_000092905.1, a genome-scale metabolic model of Kyrpidia tusciae DSM 2912. It holds 258 reactions and 209 genes.

1. FACOAL160(ISO) (rxn05250_c0), EC 6.2.1.3
   ATP + CoA + fa6 => PPi + AMP + fa6coa  (cytosol)
   Genes: BTUS_RS06390 and BTUS_RS13925 and BTUS_RS12035 and BTUS_RS02665 and BTUS_RS13245 and BTUS_RS05685 and BTUS_RS08585 and BTUS_RS02650 and BTUS_RS06370 and BTUS_RS05300 and BTUS_RS01585 and BTUS_RS10740

2. isohexadecanoyl-1-acylglycerol-3-phosphate O-acyltransferase (rxn10219_c0), EC 2.3.1.51
   fa6coa + 1-isohexadecanoyl-sn-glycerol 3-phosphate => CoA + H+ + 1,2-diisohexadecanoyl-sn-glycerol 3-phosphate  (cytosol)
   Genes: BTUS_RS06480 and BTUS_RS08820

3. isohexadecanoyl-phosphatidate cytidylyltransferase (rxn10225_c0), EC 2.7.7.41
   CTP + 1,2-diisohexadecanoyl-sn-glycerol 3-phosphate <=> PPi + H+ + CDP-1,2-diisohexadecanoylglycerol  (cytosol)
   Genes: BTUS_RS07610

4. isohexadecanoyl-CDPdiacylglycerol-serine O-phosphatidyltransferase (rxn10231_c0), EC 2.7.8.8
   L-Serine + CDP-1,2-diisohexadecanoylglycerol => CMP + 2 H+ + Diisohexadecanoylphosphatidylserine  (cytosol)
   Genes: BTUS_RS09950

5. isohexadecanoyl-phosphatidylserine decarboxylase (rxn10237_c0), EC 4.1.1.65
   2 H+ + Diisohexadecanoylphosphatidylserine <=> CO2 + Diisohexadecanoylphosphatidylethanolamine  (cytosol)
   Genes: BTUS_RS05185

6. isohexadecanoyl-CDPdiacylglycerol:sn-glycerol-3-phosphate 3-phosphatidyltransferase (rxn10264_c0), EC 2.7.8.5
   Glycerol-3-phosphate + CDP-1,2-diisohexadecanoylglycerol <=> CMP + Diisohexadecanoylphosphatidylglycerophosphate  (cytosol)
   Genes: BTUS_RS07965 and BTUS_RS15950

7. isohexadecanoyl-Diacylglycerol kinase (rxn10258_c0), EC 2.7.1.107
   ATP + 1,2-Diisohexadecanoyl-sn-glycerol <=> ADP + 1,2-diisohexadecanoyl-sn-glycerol 3-phosphate  (cytosol)
   Genes: BTUS_RS03910

8. isohexadecanoyl-glycerol-3-phosphate O-acyltransferase (rxn10210_c0), EC 2.3.1.15
   Glycerol-3-phosphate + fa6coa => CoA + 1-isohexadecanoyl-sn-glycerol 3-phosphate  (cytosol)
   Genes: BTUS_RS07175 and BTUS_RS08790

9. 14-methyl-pentadecanoyl-ACP:[acyl-carrier-protein] transferase (rxn05456_c0), EC 2.3.1.0
   CoA + 2 H+ + 14-methyl-pentadecanoyl-ACP <=> fa6coa + ACP  (cytosol)
   Genes: BTUS_RS07180

10. [Acyl-carrier-protein] acetyltransferase (rxn05457_c0)
   CoA + Myristoyl-ACP <=> Myristoyl-CoA + ACP  (cytosol)
   Genes: BTUS_RS07180

11. myristoyl-glycerol-3-phosphate O-acyltransferase (rxn10203_c0), EC 2.3.1.15
   Glycerol-3-phosphate + Myristoyl-CoA => CoA + 1-tetradecanoyl-sn-glycerol 3-phosphate  (cytosol)
   Genes: BTUS_RS07175 and BTUS_RS08790

12. myristoyl-1-acylglycerol-3-phosphate O-acyltransferase (rxn10212_c0), EC 2.3.1.51
   H+ + Myristoyl-CoA + 1-tetradecanoyl-sn-glycerol 3-phosphate => CoA + 1,2-ditetradecanoyl-sn-glycerol 3-phosphate  (cytosol)
   Genes: BTUS_RS06480 and BTUS_RS08820

13. stearyl-ACP:[acyl-carrier-protein] transferase (rxn05459_c0), EC 2.3.1.3
   CoA + H+ + Octodecanoyl-ACP <=> strcoa + ACP  (cytosol)
   Genes: BTUS_RS07180

14. stearoyl-1-acylglycerol-3-phosphate O-acyltransferase (rxn10213_c0), EC 2.3.1.51
   H+ + strcoa + 1-octadecanoyl-sn-glycerol 3-phosphate => CoA + 1,2-dioctadecanoyl-sn-glycerol 3-phosphate  (cytosol)
   Genes: BTUS_RS06480 and BTUS_RS08820

15. 13-methyl-tetra-decanoyl-ACP:[acyl-carrier-protein] transferase (rxn05453_c0), EC 2.3.1.0
   CoA + 2 H+ + 13-methyl-tetra-decanoyl-ACP <=> fa3coa + ACP  (cytosol)
   Genes: BTUS_RS07180

16. isopentadecanoyl-glycerol-3-phosphate O-acyltransferase (rxn10208_c0), EC 2.3.1.15
   Glycerol-3-phosphate + fa3coa => CoA + 1-isopentadecanoyl-sn-glycerol 3-phosphate  (cytosol)
   Genes: BTUS_RS07175 and BTUS_RS08790

17. isopentadecanoyl-1-acylglycerol-3-phosphate O-acyltransferase (rxn10217_c0), EC 2.3.1.51
   fa3coa + 1-isopentadecanoyl-sn-glycerol 3-phosphate => CoA + H+ + 1,2-diisopentadecanoyl-sn-glycerol 3-phosphate  (cytosol)
   Genes: BTUS_RS06480 and BTUS_RS08820

18. isopentadecanoyl-Diacylglycerol kinase (rxn10256_c0), EC 2.7.1.107
   ATP + 1,2-Diisopentadecanoyl-sn-glycerol <=> ADP + 1,2-diisopentadecanoyl-sn-glycerol 3-phosphate  (cytosol)
   Genes: BTUS_RS03910

19. isopentadecanoyl-phosphatidate cytidylyltransferase (rxn10223_c0), EC 2.7.7.41
   CTP + 1,2-diisopentadecanoyl-sn-glycerol 3-phosphate <=> PPi + H+ + CDP-1,2-diisopentadecanoylglycerol  (cytosol)
   Genes: BTUS_RS07610

20. isopentadecanoyl-CDPdiacylglycerol:sn-glycerol-3-phosphate 3-phosphatidyltransferase (rxn10262_c0), EC 2.7.8.5
   Glycerol-3-phosphate + CDP-1,2-diisopentadecanoylglycerol <=> CMP + Diisopentadecanoylphosphatidylglycerophosphate  (cytosol)
   Genes: BTUS_RS07965 and BTUS_RS15950

21. isopentadecanoyl-CDPdiacylglycerol-serine O-phosphatidyltransferase (rxn10229_c0), EC 2.7.8.8
   L-Serine + CDP-1,2-diisopentadecanoylglycerol => CMP + 2 H+ + Diisopentadecanoylphosphatidylserine  (cytosol)
   Genes: BTUS_RS09950

22. isopentadecanoyl-phosphatidylserine decarboxylase (rxn10235_c0), EC 4.1.1.65
   2 H+ + Diisopentadecanoylphosphatidylserine <=> CO2 + Diisopentadecanoylphosphatidylethanolamine  (cytosol)
   Genes: BTUS_RS05185

23. 2-methylbutanoyl-CoA:[acyl-carrier-protein] transferase (rxn05358_c0), EC 2.3.1.0
   2-Methylbutyryl-CoA + ACP <=> CoA + H+ + 2-methylbutyryl-ACP  (cytosol)
   Genes: BTUS_RS07180

24. 4-methyl-3-oxo-hexanoyl-ACP:malonyl-[acyl-carrier-protein] C-acyltransferase (decarboxylating) (rxn05359_c0), EC 2.3.1.0
   Malonyl-acyl-carrierprotein- + 2-methylbutyryl-ACP => CO2 + ACP + 4-methyl-3-oxo-hexanoyl-ACP  (cytosol)
   Genes: BTUS_RS05295 and BTUS_RS07195 and BTUS_RS00225

25. 2-methylpropionyl-CoA:[acyl-carrier-protein] transferase (rxn05408_c0), EC 2.3.1.0
   Isobutyryl-CoA + ACP <=> CoA + H+ + isobutyryl-ACP  (cytosol)
   Genes: BTUS_RS07180

26. 2-methylpropionyl-ACP:malonyl-[acyl-carrier-protein] C-acyltransferase (decarboxylating) (rxn05409_c0), EC 2.3.1.0
   Malonyl-acyl-carrierprotein- + isobutyryl-ACP => CO2 + ACP + 4-methyl-3-oxo-pentanoyl-ACP  (cytosol)
   Genes: BTUS_RS05295 and BTUS_RS07195 and BTUS_RS00225

27. 14-methyl-hexa-decanoyl-ACP:[acyl-carrier-protein] transferase (rxn05452_c0), EC 2.3.1.0
   CoA + 2 H+ + 14-methyl-hexa-decanoyl-ACP <=> fa12coa + ACP  (cytosol)
   Genes: BTUS_RS07180

28. anteisoheptadecanoyl-1-acylglycerol-3-phosphate O-acyltransferase (rxn10215_c0), EC 2.3.1.51
   fa12coa + 1-anteisoheptadecanoyl-sn-glycerol 3-phosphate => CoA + H+ + 1,2-dianteisoheptadecanoyl-sn-glycerol 3-phosphate  (cytosol)
   Genes: BTUS_RS06480 and BTUS_RS08820

29. anteisoheptadecanoyl-Diacylglycerol kinase (rxn10254_c0), EC 2.7.1.107
   ATP + 1,2-Dianteisoheptadecanoyl-sn-glycerol <=> ADP + 1,2-dianteisoheptadecanoyl-sn-glycerol 3-phosphate  (cytosol)
   Genes: BTUS_RS03910

30. anteisoheptadecanoyl-phosphatidate cytidylyltransferase (rxn10221_c0), EC 2.7.7.41
   CTP + 1,2-dianteisoheptadecanoyl-sn-glycerol 3-phosphate <=> PPi + H+ + CDP-1,2-dianteisoheptadecanoylglycerol  (cytosol)
   Genes: BTUS_RS07610

31. anteisoheptadecanoyl-CDPdiacylglycerol-serine O-phosphatidyltransferase (rxn10227_c0), EC 2.7.8.8
   L-Serine + CDP-1,2-dianteisoheptadecanoylglycerol => CMP + 2 H+ + Dianteisoheptadecanoylphosphatidylserine  (cytosol)
   Genes: BTUS_RS09950

32. anteisoheptadecanoyl-phosphatidylserine decarboxylase (rxn10233_c0), EC 4.1.1.65
   2 H+ + Dianteisoheptadecanoylphosphatidylserine <=> CO2 + Dianteisoheptadecanoylphosphatidylethanolamine  (cytosol)
   Genes: BTUS_RS05185

33. GramPositiveBiomass auto biomass (bio1_biomass)
   41.2914 ATP + 0.00793966 NAD + 0.00793966 NADP + 0.00793966 CoA + 0.00793966 FAD + 0.00793966 Pyridoxal phosphate + 0.00793966 S-Adenosyl-L-methionine + 0.261005 L-Glutamate + 0.00793966 Heme + 0.00793966 Mn2+ + 0.409331 Glycine + 0.00793966 Zn2+ + 0.267561 L-Alanine + 0.0424026 GTP + 0.323695 L-Lysine + 0.148326 L-Aspartate + 0.00793966 GSH + 0.00793966 Sulfate + 0.193398 L-Arginine + 0.0261242 CTP + 0.261005 L-Glutamine + 0.216753 L-Serine + 0.00793966 TPP + 0.00793966 Cu2+ + 0.113498 L-Methionine + 0.0282247 UTP + 0.00793966 Ca2+ + 0.0544956 L-Tryptophan + 0.176189 L-Phenylalanine + 41.257 H+ + 0.11104 L-Tyrosine + 0.056954 L-Cysteine + 0.00793966 Tetrahydrofolate + 0.00793966 Cl- + 0.34746 L-Leucine + 0.0109902 dATP + 0.00793966 Putrescine + 0.0819482 L-Histidine + 0.161028 L-Proline + 0.148326 L-Asparagine + 0.00793966 Co2+ + 0.307716 L-Valine + 0.186842 L-Threonine + 0.00793966 Calomide + 0.00793966 10-Formyltetrahydrofolate + 0.00793966 K+ + 0.00793966 Riboflavin + 0.0158807 dGTP + 0.00793966 Mg + 0.00793966 Spermidine + 0.270429 L-Isoleucine + 0.00793966 5-Methyltetrahydrofolate + 0.0158807 dCTP + 0.0109902 TTP + 0.00793966 Siroheme + 0.00180606 Bactoprenyl diphosphate + 0.00793966 Fe2+ + 0.00793966 fe3 + 0.00180606 tcam + 0.00793966 ACP + 0.00793966 2-Demethylmenaquinone 8 + 0.00793966 Menaquinone 8 + 0.00858713 phosphatidylethanolamine dioctadecanoyl + 0.00858713 Phosphatidylglycerol dioctadecanoyl + 0.00793966 Ubiquinone-8 + 0.00180606 Peptidoglycan polymer (n subunits) + 0.00180606 glycerol teichoic acid (n=45), linked, unsubstituted + 0.00180606 glycerol teichoic acid (n=45), linked, D-ala substituted + 0.00180606 glycerol teichoic acid (n=45), linked, glucose substituted + 0.00858713 Diisoheptadecanoylphosphatidylethanolamine + 0.00858713 Dianteisoheptadecanoylphosphatidylethanolamine + 0.00858713 Diisoheptadecanoylphosphatidylglycerol + 0.00858713 Dianteisoheptadecanoylphosphatidylglycerol + 0.00180606 Stearoyllipoteichoic acid (n=24), linked, unsubstituted + 0.00180606 Isoheptadecanoyllipoteichoic acid (n=24), linked, unsubstituted + 0.00180606 Anteisoheptadecanoyllipoteichoic acid (n=24), linked, unsubstituted + 0.00180606 Stearoyllipoteichoic acid (n=24), linked, glucose substituted + 0.00180606 Isoheptadecanoyllipoteichoic acid (n=24), linked, glucose substituted + 0.00180606 Anteisoheptadecanoyllipoteichoic acid (n=24), linked, glucose substituted + 0.00180606 Stearoyllipoteichoic acid (n=24), linked, N-acetyl-D-glucosamine + 0.00180606 Isoheptadecanoyllipoteichoic acid (n=24), linked, N-acetyl-D-glucosamine + 0.00180606 Anteisoheptadecanoyllipoteichoic acid (n=24), linked, N-acetyl-D-glucosamine + 0.00180606 Stearoyllipoteichoic acid (n=24), linked, D-alanine substituted + 0.00180606 Isoheptadecanoyllipoteichoic acid (n=24), linked, D-alanine substituted + 0.00180606 Anteisoheptadecanoyllipoteichoic acid (n=24), linked, D-alanine substituted + 0.00858713 Stearoylcardiolipin (B. subtilis) + 0.00858713 Isoheptadecanoylcardiolipin (B. subtilis) + 0.00858713 Anteisoheptadecanoylcardiolipin (B. subtilis) + Protein biosynthesis + DNA replication + RNA transcription => 45.354 H2O + 41.257 ADP + 41.2491 Phosphate + 0.184888 PPi + 0.00793966 Dimethylbenzimidazole + 0.00793966 Cobinamide + Biomass + 0.00793966 apo-ACP + 0.00722423 Peptidoglycan polymer (n-1 subunits)  (cytosol)

34. Teichoic acid (glucose substituted) export (rxn10195_c0), EC 3.6.3.40
   Prenol-45n teichoic acid-glucose substituted + Peptidoglycan polymer (n-1 subunits) <=> H+ + Undecaprenylphosphate + glycerol teichoic acid (n=45), linked, glucose substituted  (cytosol)
   Genes: BTUS_RS04405

35. Teichoic acid (unsubstituted) export (rxn10194_c0), EC 3.6.3.40
   Prenol-45n teichoic acid + Peptidoglycan polymer (n-1 subunits) <=> H+ + Undecaprenylphosphate + glycerol teichoic acid (n=45), linked, unsubstituted  (cytosol)
   Genes: BTUS_RS04405

36. Teichoic acid (D-alanine substituted) export (rxn10196_c0), EC 3.6.3.40
   Prenol-45n teichoic acid-alanine substituted + Peptidoglycan polymer (n-1 subunits) <=> H+ + Undecaprenylphosphate + glycerol teichoic acid (n=45), linked, D-ala substituted  (cytosol)
   Genes: BTUS_RS04405

37. Peptidoglycan subunit synthesis (rxn10199_c0)
   Undecaprenyl-diphospho-N-acetylmuramoyl--N-acetylglucosamine-L-ala-D-glu-meso-2-6-diaminopimeloyl-D-ala-D-ala + Peptidoglycan polymer (n-1 subunits) <=> Bactoprenyl diphosphate + Peptidoglycan polymer (n subunits)  (cytosol)
   Genes: BTUS_RS11540 and BTUS_RS16330 and BTUS_RS08960 and BTUS_RS16625

38. anteisoheptadecanoyl-CDPdiacylglycerol:sn-glycerol-3-phosphate 3-phosphatidyltransferase (rxn10260_c0), EC 2.7.8.5
   Glycerol-3-phosphate + CDP-1,2-dianteisoheptadecanoylglycerol <=> CMP + Dianteisoheptadecanoylphosphatidylglycerophosphate  (cytosol)
   Genes: BTUS_RS07965 and BTUS_RS15950

39. anteisoheptadecanoyl-Phosphatidylglycerophosphate phosphohydrolase (rxn10266_c0), EC 3.1.3.27
   H2O + Dianteisoheptadecanoylphosphatidylglycerophosphate => Phosphate + H+ + Dianteisoheptadecanoylphosphatidylglycerol  (cytosol)

40. anteisoheptadecanoyl-cardiolipin synthase (rxn10338_c0)
   2 Dianteisoheptadecanoylphosphatidylglycerol => Glycerol + Anteisoheptadecanoylcardiolipin (B. subtilis)  (cytosol)

41. anteisoheptadecanoyl-glycerol-3-phosphate O-acyltransferase (rxn10206_c0), EC 2.3.1.15
   Glycerol-3-phosphate + fa12coa => CoA + 1-anteisoheptadecanoyl-sn-glycerol 3-phosphate  (cytosol)
   Genes: BTUS_RS07175 and BTUS_RS08790

42. 12-methyl-tetra-decanoyl-ACP:[acyl-carrier-protein] transferase (rxn05451_c0), EC 2.3.1.0
   CoA + 2 H+ + 12-methyl-tetra-decanoyl-ACP <=> fa4coa + ACP  (cytosol)
   Genes: BTUS_RS07180

43. anteisopentadecanoyl-glycerol-3-phosphate O-acyltransferase (rxn10209_c0), EC 2.3.1.15
   Glycerol-3-phosphate + fa4coa => CoA + 1-anteisopentadecanoyl-sn-glycerol 3-phosphate  (cytosol)
   Genes: BTUS_RS07175 and BTUS_RS08790

44. anteisopentadecanoyl-1-acylglycerol-3-phosphate O-acyltransferase (rxn10218_c0), EC 2.3.1.51
   fa4coa + 1-anteisopentadecanoyl-sn-glycerol 3-phosphate => CoA + H+ + 1,2-dianteisopentadecanoyl-sn-glycerol 3-phosphate  (cytosol)
   Genes: BTUS_RS06480 and BTUS_RS08820

45. anteisopentadecanoyl-phosphatidate cytidylyltransferase (rxn10224_c0), EC 2.7.7.41
   CTP + 1,2-dianteisopentadecanoyl-sn-glycerol 3-phosphate <=> PPi + H+ + CDP-1,2-dianteisopentadecanoylglycerol  (cytosol)
   Genes: BTUS_RS07610

46. anteisopentadecanoyl-CDPdiacylglycerol-serine O-phosphatidyltransferase (rxn10230_c0), EC 2.7.8.8
   L-Serine + CDP-1,2-dianteisopentadecanoylglycerol => CMP + 2 H+ + Dianteisopentadecanoylphosphatidylserine  (cytosol)
   Genes: BTUS_RS09950

47. anteisopentadecanoyl-phosphatidylserine decarboxylase (rxn10236_c0), EC 4.1.1.65
   2 H+ + Dianteisopentadecanoylphosphatidylserine <=> CO2 + Dianteisopentadecanoylphosphatidylethanolamine  (cytosol)
   Genes: BTUS_RS05185

48. anteisopentadecanoyl-CDPdiacylglycerol:sn-glycerol-3-phosphate 3-phosphatidyltransferase (rxn10263_c0), EC 2.7.8.5
   Glycerol-3-phosphate + CDP-1,2-dianteisopentadecanoylglycerol <=> CMP + Dianteisopentadecanoylphosphatidylglycerophosphate  (cytosol)
   Genes: BTUS_RS07965 and BTUS_RS15950

49. anteisopentadecanoyl-Diacylglycerol kinase (rxn10257_c0), EC 2.7.1.107
   ATP + 1,2-Dianteisopentadecanoyl-sn-glycerol <=> ADP + 1,2-dianteisopentadecanoyl-sn-glycerol 3-phosphate  (cytosol)
   Genes: BTUS_RS03910

50. 12-methyl-tridecanoyl-ACP:[acyl-carrier-protein] transferase (rxn05455_c0), EC 2.3.1.0
   CoA + 2 H+ + 12-methyl-tridecanoyl-ACP <=> fa1coa + ACP  (cytosol)
   Genes: BTUS_RS07180

51. isotetradecanoyl-1-acylglycerol-3-phosphate O-acyltransferase (rxn10216_c0), EC 2.3.1.51
   fa1coa + 1-isotetradecanoyl-sn-glycerol 3-phosphate => CoA + H+ + 1,2-diisotetradecanoyl-sn-glycerol 3-phosphate  (cytosol)
   Genes: BTUS_RS06480 and BTUS_RS08820

52. isotetradecanoyl-phosphatidate cytidylyltransferase (rxn10222_c0), EC 2.7.7.41
   CTP + 1,2-diisotetradecanoyl-sn-glycerol 3-phosphate <=> PPi + H+ + CDP-1,2-diisotetradecanoylglycerol  (cytosol)
   Genes: BTUS_RS07610

53. isotetradecanoyl-CDPdiacylglycerol-serine O-phosphatidyltransferase (rxn10228_c0), EC 2.7.8.8
   L-Serine + CDP-1,2-diisotetradecanoylglycerol => CMP + 2 H+ + Diisotetradecanoylphosphatidylserine  (cytosol)
   Genes: BTUS_RS09950

54. isotetradecanoyl-phosphatidylserine decarboxylase (rxn10234_c0), EC 4.1.1.65
   2 H+ + Diisotetradecanoylphosphatidylserine <=> CO2 + Diisotetradecanoylphosphatidylethanolamine  (cytosol)
   Genes: BTUS_RS05185

55. isotetradecanoyl-CDPdiacylglycerol:sn-glycerol-3-phosphate 3-phosphatidyltransferase (rxn10261_c0), EC 2.7.8.5
   Glycerol-3-phosphate + CDP-1,2-diisotetradecanoylglycerol <=> CMP + Diisotetradecanoylphosphatidylglycerophosphate  (cytosol)
   Genes: BTUS_RS07965 and BTUS_RS15950

56. isotetradecanoyl-Diacylglycerol kinase (rxn10255_c0), EC 2.7.1.107
   ATP + 1,2-Diisotetradecanoyl-sn-glycerol <=> ADP + 1,2-diisotetradecanoyl-sn-glycerol 3-phosphate  (cytosol)
   Genes: BTUS_RS03910

57. isotetradecanoyl-glycerol-3-phosphate O-acyltransferase (rxn10207_c0), EC 2.3.1.15
   Glycerol-3-phosphate + fa1coa => CoA + 1-isotetradecanoyl-sn-glycerol 3-phosphate  (cytosol)
   Genes: BTUS_RS07175 and BTUS_RS08790

58. 15-methyl-hexa-decanoyl-ACP:[acyl-carrier-protein] transferase (rxn05454_c0), EC 2.3.1.0
   CoA + 2 H+ + 15-methyl-hexa-decanoyl-ACP <=> fa11coa + ACP  (cytosol)
   Genes: BTUS_RS07180

59. isoheptadecanoyl-glycerol-3-phosphate O-acyltransferase (rxn10205_c0), EC 2.3.1.15
   Glycerol-3-phosphate + fa11coa => CoA + 1-isoheptadecanoyl-sn-glycerol 3-phosphate  (cytosol)
   Genes: BTUS_RS07175 and BTUS_RS08790

60. isoheptadecanoyl-1-acylglycerol-3-phosphate O-acyltransferase (rxn10214_c0), EC 2.3.1.51
   fa11coa + 1-isoheptadecanoyl-sn-glycerol 3-phosphate => CoA + H+ + 1,2-diisoheptadecanoyl-sn-glycerol 3-phosphate  (cytosol)
   Genes: BTUS_RS06480 and BTUS_RS08820

61. isoheptadecanoyl-Diacylglycerol kinase (rxn10253_c0), EC 2.7.1.107
   ATP + 1,2-Diisoheptadecanoyl-sn-glycerol <=> ADP + 1,2-diisoheptadecanoyl-sn-glycerol 3-phosphate  (cytosol)
   Genes: BTUS_RS03910

62. isoheptadecanoyl-phosphatidate cytidylyltransferase (rxn10220_c0), EC 2.7.7.41
   CTP + 1,2-diisoheptadecanoyl-sn-glycerol 3-phosphate <=> PPi + H+ + CDP-1,2-diisoheptadecanoylglycerol  (cytosol)
   Genes: BTUS_RS07610

63. isoheptadecanoyl-CDPdiacylglycerol-serine O-phosphatidyltransferase (rxn10226_c0), EC 2.7.8.8
   L-Serine + CDP-1,2-diisoheptadecanoylglycerol => CMP + 2 H+ + Diisoheptadecanoylphosphatidylserine  (cytosol)
   Genes: BTUS_RS09950

64. isoheptadecanoyl-phosphatidylserine decarboxylase (rxn10232_c0), EC 4.1.1.65
   2 H+ + Diisoheptadecanoylphosphatidylserine <=> CO2 + Diisoheptadecanoylphosphatidylethanolamine  (cytosol)
   Genes: BTUS_RS05185

65. isoheptadecanoyl-CDPdiacylglycerol:sn-glycerol-3-phosphate 3-phosphatidyltransferase (rxn10259_c0), EC 2.7.8.5
   Glycerol-3-phosphate + CDP-1,2-diisoheptadecanoylglycerol <=> CMP + Diisoheptadecanoylphosphatidylglycerophosphate  (cytosol)
   Genes: BTUS_RS07965 and BTUS_RS15950

66. isoheptadecanoyl-Phosphatidylglycerophosphate phosphohydrolase (rxn10265_c0), EC 3.1.3.27
   H2O + Diisoheptadecanoylphosphatidylglycerophosphate => Phosphate + H+ + Diisoheptadecanoylphosphatidylglycerol  (cytosol)

67. isoheptadecanoyl-cardiolipin synthase (rxn10337_c0)
   2 Diisoheptadecanoylphosphatidylglycerol => Glycerol + Isoheptadecanoylcardiolipin (B. subtilis)  (cytosol)

68. 3-methylbutanoyl-CoA:[acyl-carrier-protein] transferase (rxn05383_c0), EC 2.3.1.0
   Isovaleryl-CoA + ACP <=> CoA + H+ + isovaleryl-ACP  (cytosol)
   Genes: BTUS_RS07180

69. 3-methylbutanoyl-ACP:malonyl-[acyl-carrier-protein] C-acyltransferase (decarboxylating) (rxn05384_c0), EC 2.3.1.0
   Malonyl-acyl-carrierprotein- + isovaleryl-ACP => CO2 + ACP + 5-methyl-3-oxo-hexanoyl-ACP  (cytosol)
   Genes: BTUS_RS05295 and BTUS_RS07195 and BTUS_RS00225

70. 5-methyl-3-oxo-hexanoyl-ACP:NADP+ oxidoreductase (rxn05385_c0), EC 1.1.1.0
   NADPH + H+ + 5-methyl-3-oxo-hexanoyl-ACP <=> NADP + 5-methyl-3-hydroxy-hexanoyl-ACP  (cytosol)
   Genes: BTUS_RS06320 and BTUS_RS02380 and BTUS_RS13540 and BTUS_RS02710 and BTUS_RS09945 and BTUS_RS06270 and BTUS_RS09345 and BTUS_RS03825 and BTUS_RS07890 and BTUS_RS07185 and BTUS_RS12850 and BTUS_RS11735 and BTUS_RS06355

71. 5-methyl-3-hydroxy-hexanoyl-ACP hydro-lyase (rxn05386_c0), EC 4.2.1.0
   5-methyl-3-hydroxy-hexanoyl-ACP => H2O + 5-methyl-trans-hex-2-enoyl-ACP  (cytosol)

72. 5-methyl-trans-hex-2-enoyl-ACP:NADP+ oxidoreductase (A-specific) (rxn05387_c0), EC 1.3.1.0
   NADPH + H+ + 5-methyl-trans-hex-2-enoyl-ACP => NADP + 5-methyl-hexanoyl-ACP  (cytosol)
   Genes: BTUS_RS13060

73. 5-methyl-hexanoyl-ACP:malonyl-[acyl-carrier-protein] C-acyltransferase (decarboxylating) (rxn05388_c0), EC 2.3.1.0
   Malonyl-acyl-carrierprotein- + 5-methyl-hexanoyl-ACP => CO2 + ACP + 7-methyl-3-oxo-octanoyl-ACP  (cytosol)
   Genes: BTUS_RS05295 and BTUS_RS07195 and BTUS_RS00225

74. 7-methyl-3-oxo-octanoyl-ACP:NADP+ oxidoreductase (rxn05389_c0), EC 1.1.1.0
   NADPH + H+ + 7-methyl-3-oxo-octanoyl-ACP <=> NADP + 7-methyl-3-hydroxy-octanoyl-ACP  (cytosol)
   Genes: BTUS_RS06320 and BTUS_RS02380 and BTUS_RS13540 and BTUS_RS02710 and BTUS_RS09945 and BTUS_RS06270 and BTUS_RS09345 and BTUS_RS07890 and BTUS_RS03825 and BTUS_RS07185 and BTUS_RS12850 and BTUS_RS11735 and BTUS_RS06355

75. 7-methyl-3-hydroxy-octanoyl-ACP hydro-lyase (rxn05390_c0), EC 4.2.1.0
   7-methyl-3-hydroxy-octanoyl-ACP => H2O + 7-methyl-trans-oct-2-enoyl-ACP  (cytosol)

76. 7-methyl-trans-oct-2-enoyl-ACP:NAD+ oxidoreductase (A-specific) (rxn05440_c0), EC 1.3.1.0
   NADH + H+ + 7-methyl-trans-oct-2-enoyl-ACP => NAD + 7-methyl-octanoyl-ACP  (cytosol)
   Genes: BTUS_RS05260

77. 7-methyl-octanoyl-ACP:malonyl-[acyl-carrier-protein] C-acyltransferase (decarboxylating) (rxn05392_c0), EC 2.3.1.0
   Malonyl-acyl-carrierprotein- + 7-methyl-octanoyl-ACP => CO2 + ACP + 9-methyl-3-oxo-decanoyl-ACP  (cytosol)
   Genes: BTUS_RS05295 and BTUS_RS07195 and BTUS_RS00225

78. 9-methyl-3-oxo-decanoyl-ACP:NADP+ oxidoreductase (rxn05393_c0), EC 1.1.1.0
   NADPH + H+ + 9-methyl-3-oxo-decanoyl-ACP <=> NADP + 9-methyl-3-hydroxy-decanoyl-ACP  (cytosol)
   Genes: BTUS_RS06320 and BTUS_RS02380 and BTUS_RS13540 and BTUS_RS02710 and BTUS_RS09945 and BTUS_RS06270 and BTUS_RS09345 and BTUS_RS07890 and BTUS_RS03825 and BTUS_RS07185 and BTUS_RS12850 and BTUS_RS11735 and BTUS_RS06355

79. 9-methyl-3-hydroxy-decanoyl-ACP hydro-lyase (rxn05394_c0), EC 4.2.1.0
   9-methyl-3-hydroxy-decanoyl-ACP => H2O + 9-methyl-trans-dec-2-enoyl-ACP  (cytosol)

80. 9-methyl-trans-dec-2-enoyl-ACP:NAD+ oxidoreductase (A-specific) (rxn05441_c0), EC 1.3.1.0
   NADH + H+ + 9-methyl-trans-dec-2-enoyl-ACP => NAD + 9-methyl-decanoyl-ACP  (cytosol)
   Genes: BTUS_RS05260

81. 9-methyl-decanoyl-ACP:malonyl-[acyl-carrier-protein] C-acyltransferase (decarboxylating) (rxn05396_c0), EC 2.3.1.0
   Malonyl-acyl-carrierprotein- + 9-methyl-decanoyl-ACP => CO2 + ACP + 11-methyl-3-oxo-dodecanoyl-ACP  (cytosol)
   Genes: BTUS_RS05295 and BTUS_RS07195 and BTUS_RS00225

82. 11-methyl-3-oxo-dodecanoyl-ACP:NADP+ oxidoreductase (rxn05397_c0), EC 1.1.1.0
   NADPH + H+ + 11-methyl-3-oxo-dodecanoyl-ACP <=> NADP + 11-methyl-3-hydroxy-dodecanoyl-ACP  (cytosol)
   Genes: BTUS_RS06320 and BTUS_RS02380 and BTUS_RS13540 and BTUS_RS02710 and BTUS_RS09945 and BTUS_RS06270 and BTUS_RS09345 and BTUS_RS07890 and BTUS_RS03825 and BTUS_RS07185 and BTUS_RS12850 and BTUS_RS11735 and BTUS_RS06355

83. 11-methyl-3-hydroxy-dodecanoyl-ACP hydro-lyase (rxn05398_c0), EC 4.2.1.0
   11-methyl-3-hydroxy-dodecanoyl-ACP => H2O + 11-methyl-trans-dodec-2-enoyl-ACP  (cytosol)

84. 11-methyl-trans-dodec-2-enoyl-ACP:NAD+ oxidoreductase (A-specific) (rxn05442_c0), EC 1.3.1.0
   NADH + H+ + 11-methyl-trans-dodec-2-enoyl-ACP => NAD + 11-methyl-dodecanoyl-ACP  (cytosol)
   Genes: BTUS_RS05260

85. 11-methyl-dodecanoyl-ACP:malonyl-[acyl-carrier-protein] C-acyltransferase (decarboxylating) (rxn05400_c0), EC 2.3.1.0
   Malonyl-acyl-carrierprotein- + 11-methyl-dodecanoyl-ACP => CO2 + ACP + 13-methyl-3-oxo-tetra-decanoyl-ACP  (cytosol)
   Genes: BTUS_RS05295 and BTUS_RS07195 and BTUS_RS00225

86. 13-methyl-3-oxo-tetra-decanoyl-ACP:NADP+ oxidoreductase (rxn05401_c0), EC 1.1.1.0
   NADPH + H+ + 13-methyl-3-oxo-tetra-decanoyl-ACP <=> NADP + 13-methyl-3-hydroxy-tetra-decanoyl-ACP  (cytosol)
   Genes: BTUS_RS06320 and BTUS_RS02380 and BTUS_RS13540 and BTUS_RS02710 and BTUS_RS09945 and BTUS_RS03825 and BTUS_RS07890 and BTUS_RS06270 and BTUS_RS09345 and BTUS_RS07185 and BTUS_RS12850 and BTUS_RS11735 and BTUS_RS06355

87. 13-methyl-3-hydroxy-tetra-decanoyl-ACP hydro-lyase (rxn05402_c0), EC 4.2.1.0
   13-methyl-3-hydroxy-tetra-decanoyl-ACP => H2O + 13-methyl-trans-tetra-dec-2-enoyl-ACP  (cytosol)

88. 13-methyl-trans-tetra-dec-2-enoyl-ACP:NAD+ oxidoreductase (A-specific) (rxn05443_c0), EC 1.3.1.0
   NADH + H+ + 13-methyl-trans-tetra-dec-2-enoyl-ACP => NAD + 13-methyl-tetra-decanoyl-ACP  (cytosol)
   Genes: BTUS_RS05260

89. 13-methyl-tetra-decanoyl-ACP:malonyl-[acyl-carrier-protein] C-acyltransferase (decarboxylating) (rxn05404_c0), EC 2.3.1.0
   Malonyl-acyl-carrierprotein- + 13-methyl-tetra-decanoyl-ACP => CO2 + ACP + 15-methyl-3-oxo-hexa-decanoyl-ACP  (cytosol)
   Genes: BTUS_RS05295 and BTUS_RS07195 and BTUS_RS00225

90. 15-methyl-3-oxo-hexa-decanoyl-ACP:NADP+ oxidoreductase (rxn05405_c0), EC 1.1.1.0
   NADPH + H+ + 15-methyl-3-oxo-hexa-decanoyl-ACP <=> NADP + 15-methyl-3-hydroxy-hexa-decanoyl-ACP  (cytosol)
   Genes: BTUS_RS06320 and BTUS_RS02380 and BTUS_RS13540 and BTUS_RS02710 and BTUS_RS09945 and BTUS_RS06270 and BTUS_RS09345 and BTUS_RS03825 and BTUS_RS07890 and BTUS_RS07185 and BTUS_RS12850 and BTUS_RS11735 and BTUS_RS06355

91. 15-methyl-3-hydroxy-hexa-decanoyl-ACP hydro-lyase (rxn05406_c0), EC 4.2.1.0
   15-methyl-3-hydroxy-hexa-decanoyl-ACP => H2O + 15-methyl-trans-hexa-dec-2-enoyl-ACP  (cytosol)

92. 15-methyl-trans-hexa-dec-2-enoyl-ACP:NADP+ oxidoreductase (A-specific) (rxn05407_c0), EC 1.3.1.0
   NADPH + H+ + 15-methyl-trans-hexa-dec-2-enoyl-ACP => NADP + 15-methyl-hexa-decanoyl-ACP  (cytosol)
   Genes: BTUS_RS13060

93. 15-methyl-trans-hexa-dec-2-enoyl-ACP:NAD+ oxidoreductase (A-specific) (rxn05444_c0), EC 1.3.1.0
   NADH + H+ + 15-methyl-trans-hexa-dec-2-enoyl-ACP => NAD + 15-methyl-hexa-decanoyl-ACP  (cytosol)
   Genes: BTUS_RS05260

94. 13-methyl-trans-tetra-dec-2-enoyl-ACP:NADP+ oxidoreductase (A-specific) (rxn05403_c0), EC 1.3.1.0
   NADPH + H+ + 13-methyl-trans-tetra-dec-2-enoyl-ACP => NADP + 13-methyl-tetra-decanoyl-ACP  (cytosol)
   Genes: BTUS_RS13060

95. 11-methyl-trans-dodec-2-enoyl-ACP:NADP+ oxidoreductase (A-specific) (rxn05399_c0), EC 1.3.1.0
   NADPH + H+ + 11-methyl-trans-dodec-2-enoyl-ACP => NADP + 11-methyl-dodecanoyl-ACP  (cytosol)
   Genes: BTUS_RS13060

96. 9-methyl-trans-dec-2-enoyl-ACP:NADP+ oxidoreductase (A-specific) (rxn05395_c0), EC 1.3.1.0
   NADPH + H+ + 9-methyl-trans-dec-2-enoyl-ACP => NADP + 9-methyl-decanoyl-ACP  (cytosol)
   Genes: BTUS_RS13060

97. 7-methyl-trans-oct-2-enoyl-ACP:NADP+ oxidoreductase (A-specific) (rxn05391_c0), EC 1.3.1.0
   NADPH + H+ + 7-methyl-trans-oct-2-enoyl-ACP => NADP + 7-methyl-octanoyl-ACP  (cytosol)
   Genes: BTUS_RS13060

98. 5-methyl-trans-hex-2-enoyl-ACP:NAD+ oxidoreductase (A-specific) (rxn05439_c0), EC 1.3.1.0
   NADH + H+ + 5-methyl-trans-hex-2-enoyl-ACP => NAD + 5-methyl-hexanoyl-ACP  (cytosol)
   Genes: BTUS_RS05260

99. 4-methyl-3-oxo-pentanoyl-ACP:NADP+ oxidoreductase (rxn05410_c0), EC 1.1.1.0
   NADPH + H+ + 4-methyl-3-oxo-pentanoyl-ACP <=> NADP + 4-methyl-3-hydroxy-pentanoyl-ACP  (cytosol)
   Genes: BTUS_RS06320 and BTUS_RS02380 and BTUS_RS13540 and BTUS_RS02710 and BTUS_RS09945 and BTUS_RS06270 and BTUS_RS07890 and BTUS_RS03825 and BTUS_RS09345 and BTUS_RS07185 and BTUS_RS12850 and BTUS_RS11735 and BTUS_RS06355

100. 4-methyl-3-oxo-hexanoyl-ACP:NADP+ oxidoreductase (rxn05360_c0), EC 1.1.1.0
   NADPH + H+ + 4-methyl-3-oxo-hexanoyl-ACP <=> NADP + 4-methyl-3-hydroxy-hexanoyl-ACP  (cytosol)
   Genes: BTUS_RS06320 and BTUS_RS02380 and BTUS_RS13540 and BTUS_RS02710 and BTUS_RS09945 and BTUS_RS06270 and BTUS_RS07890 and BTUS_RS03825 and BTUS_RS09345 and BTUS_RS07185 and BTUS_RS12850 and BTUS_RS11735 and BTUS_RS06355

101. 4-methyl-3-hydroxy-hexanoyl-ACP hydro-lyase (rxn05361_c0), EC 4.2.1.0
   4-methyl-3-hydroxy-hexanoyl-ACP => H2O + 4-methyl-trans-hex-2-enoyl-ACP  (cytosol)

102. 4-methyl-trans-hex-2-enoyl-ACP:NADP+ oxidoreductase (A-specific) (rxn05362_c0), EC 1.3.1.0
   NADPH + H+ + 4-methyl-trans-hex-2-enoyl-ACP => NADP + 4-methyl-hexanoyl-ACP  (cytosol)
   Genes: BTUS_RS13060

103. 4-methyl-hexanoyl-ACP:malonyl-[acyl-carrier-protein] C-acyltransferase (decarboxylating) (rxn05363_c0), EC 2.3.1.0
   Malonyl-acyl-carrierprotein- + 4-methyl-hexanoyl-ACP => CO2 + ACP + 6-methyl-3-oxo-octanoyl-ACP  (cytosol)
   Genes: BTUS_RS05295 and BTUS_RS07195 and BTUS_RS00225

104. 6-methyl-3-oxo-octanoyl-ACP:NADP+ oxidoreductase (rxn05364_c0), EC 1.1.1.0
   NADPH + H+ + 6-methyl-3-oxo-octanoyl-ACP <=> NADP + 6-methyl-3-hydroxy-octanoyl-ACP  (cytosol)
   Genes: BTUS_RS06320 and BTUS_RS02380 and BTUS_RS13540 and BTUS_RS02710 and BTUS_RS09945 and BTUS_RS06270 and BTUS_RS09345 and BTUS_RS03825 and BTUS_RS07890 and BTUS_RS07185 and BTUS_RS12850 and BTUS_RS11735 and BTUS_RS06355

105. 6-methyl-3-hydroxy-octanoyl-ACP hydro-lyase (rxn05365_c0), EC 4.2.1.0
   6-methyl-3-hydroxy-octanoyl-ACP => H2O + 6-methyl-trans-oct-2-enoyl-ACP  (cytosol)

106. 6-methyl-trans-oct-2-enoyl-ACP:NAD+ oxidoreductase (A-specific) (rxn05434_c0), EC 1.3.1.0
   NADH + H+ + 6-methyl-trans-oct-2-enoyl-ACP => NAD + 6-methyl-octanoyl-ACP  (cytosol)
   Genes: BTUS_RS05260

107. 6-methyl-octanoyl-ACP:malonyl-[acyl-carrier-protein] C-acyltransferase (decarboxylating) (rxn05367_c0), EC 2.3.1.0
   Malonyl-acyl-carrierprotein- + 6-methyl-octanoyl-ACP => CO2 + ACP + 8-methyl-3-oxo-decanoyl-ACP  (cytosol)
   Genes: BTUS_RS05295 and BTUS_RS07195 and BTUS_RS00225

108. 8-methyl-3-oxo-decanoyl-ACP:NADP+ oxidoreductase (rxn05368_c0), EC 1.1.1.0
   NADPH + H+ + 8-methyl-3-oxo-decanoyl-ACP <=> NADP + 8-methyl-3-hydroxy-decanoyl-ACP  (cytosol)
   Genes: BTUS_RS06320 and BTUS_RS02380 and BTUS_RS13540 and BTUS_RS02710 and BTUS_RS09945 and BTUS_RS06270 and BTUS_RS09345 and BTUS_RS07890 and BTUS_RS03825 and BTUS_RS07185 and BTUS_RS12850 and BTUS_RS11735 and BTUS_RS06355

109. 8-methyl-3-hydroxy-decanoyl-ACP hydro-lyase (rxn05369_c0), EC 4.2.1.0
   8-methyl-3-hydroxy-decanoyl-ACP => H2O + 8-methyl-trans-dec-2-enoyl-ACP  (cytosol)

110. 8-methyl-trans-dec-2-enoyl-ACP:NAD+ oxidoreductase (A-specific) (rxn05435_c0), EC 1.3.1.0
   NADH + H+ + 8-methyl-trans-dec-2-enoyl-ACP => NAD + 8-methyl-decanoyl-ACP  (cytosol)
   Genes: BTUS_RS05260

111. 8-methyl-decanoyl-ACP:malonyl-[acyl-carrier-protein] C-acyltransferase (decarboxylating) (rxn05371_c0), EC 2.3.1.0
   Malonyl-acyl-carrierprotein- + 8-methyl-decanoyl-ACP => CO2 + ACP + 10-methyl-3-oxo-dodecanoyl-ACP  (cytosol)
   Genes: BTUS_RS05295 and BTUS_RS07195 and BTUS_RS00225

112. 10-methyl-3-oxo-dodecanoyl-ACP:NADP+ oxidoreductase (rxn05372_c0), EC 1.1.1.0
   NADPH + H+ + 10-methyl-3-oxo-dodecanoyl-ACP <=> NADP + 10-methyl-3-hydroxy-dodecanoyl-ACP  (cytosol)
   Genes: BTUS_RS06320 and BTUS_RS02380 and BTUS_RS13540 and BTUS_RS02710 and BTUS_RS09945 and BTUS_RS06270 and BTUS_RS09345 and BTUS_RS07890 and BTUS_RS03825 and BTUS_RS07185 and BTUS_RS12850 and BTUS_RS11735 and BTUS_RS06355

113. 10-methyl-3-hydroxy-dodecanoyl-ACP hydro-lyase (rxn05373_c0), EC 4.2.1.0
   10-methyl-3-hydroxy-dodecanoyl-ACP => H2O + 10-methyl-trans-dodec-2-enoyl-ACP  (cytosol)

114. 10-methyl-trans-dodec-2-enoyl-ACP:NADP+ oxidoreductase (A-specific) (rxn05374_c0), EC 1.3.1.0
   NADPH + H+ + 10-methyl-trans-dodec-2-enoyl-ACP => NADP + 10-methyl-dodecanoyl-ACP  (cytosol)
   Genes: BTUS_RS13060

115. 10-methyl-dodecanoyl-ACP:malonyl-[acyl-carrier-protein] C-acyltransferase (decarboxylating) (rxn05375_c0), EC 2.3.1.0
   Malonyl-acyl-carrierprotein- + 10-methyl-dodecanoyl-ACP => CO2 + ACP + 12-methyl-3-oxo-tetra-decanoyl-ACP  (cytosol)
   Genes: BTUS_RS05295 and BTUS_RS07195 and BTUS_RS00225

116. 12-methyl-3-oxo-tetra-decanoyl-ACP:NADP+ oxidoreductase (rxn05376_c0), EC 1.1.1.0
   NADPH + H+ + 12-methyl-3-oxo-tetra-decanoyl-ACP <=> NADP + 12-methyl-3-hydroxy-tetra-decanoyl-ACP  (cytosol)
   Genes: BTUS_RS06320 and BTUS_RS02380 and BTUS_RS13540 and BTUS_RS02710 and BTUS_RS09945 and BTUS_RS03825 and BTUS_RS07890 and BTUS_RS06270 and BTUS_RS09345 and BTUS_RS07185 and BTUS_RS12850 and BTUS_RS11735 and BTUS_RS06355

117. 12-methyl-3-hydroxy-tetra-decanoyl-ACP hydro-lyase (rxn05377_c0), EC 4.2.1.0
   12-methyl-3-hydroxy-tetra-decanoyl-ACP => H2O + 12-methyl-trans-tetra-dec-2-enoyl-ACP  (cytosol)

118. 12-methyl-trans-tetra-dec-2-enoyl-ACP:NAD+ oxidoreductase (A-specific) (rxn05437_c0), EC 1.3.1.0
   NADH + H+ + 12-methyl-trans-tetra-dec-2-enoyl-ACP => NAD + 12-methyl-tetra-decanoyl-ACP  (cytosol)
   Genes: BTUS_RS05260

119. 12-methyl-tetra-decanoyl-ACP:malonyl-[acyl-carrier-protein] C-acyltransferase (decarboxylating) (rxn05379_c0), EC 2.3.1.0
   Malonyl-acyl-carrierprotein- + 12-methyl-tetra-decanoyl-ACP => CO2 + ACP + 14-methyl-3-oxo-hexa-decanoyl-ACP  (cytosol)
   Genes: BTUS_RS05295 and BTUS_RS07195 and BTUS_RS00225

120. 14-methyl-3-oxo-hexa-decanoyl-ACP:NADP+ oxidoreductase (rxn05380_c0), EC 1.1.1.0
   NADPH + H+ + 14-methyl-3-oxo-hexa-decanoyl-ACP <=> NADP + 14-methyl-3-hydroxy-hexa-decanoyl-ACP  (cytosol)
   Genes: BTUS_RS06320 and BTUS_RS02380 and BTUS_RS13540 and BTUS_RS02710 and BTUS_RS09945 and BTUS_RS06270 and BTUS_RS03825 and BTUS_RS07890 and BTUS_RS09345 and BTUS_RS07185 and BTUS_RS12850 and BTUS_RS11735 and BTUS_RS06355